erythritol biosynthesis I in an organism or community that the file does not name
Subsystem of P_copri_DSM18205 (cumbof/muODE), a genome-scale metabolic model of an organism or community that the file does not name. It holds 5 reactions and 7 genes.

- NADP + Ethanol ⇌ H+ + NADPH + Acetaldehyde in the cytosol. Ethanol:NADP+ oxidoreductase (EC 1.1.1.2), encoded by NZ_GG662007_1_281 or NZ_GG662013_1_160 or NZ_GG662014_1_341 or NZ_GG662014_1_348 or NZ_GG662014_1_427 or NZ_GG662014_1_533.
- NADP + Glycerol ⇌ H+ + NADPH + D-Glyceraldehyde in the cytosol. Glycerol:NADP+ oxidoreductase (EC 1.1.1.21), encoded by NZ_GG662007_1_281 or NZ_GG662013_1_160 or NZ_GG662014_1_341 or NZ_GG662014_1_348 or NZ_GG662014_1_427 or NZ_GG662014_1_533 or NZ_GG662014_1_564.
- NADPH + Mevaldate → NADP + Mevalonic acid in the cytosol. (R)-Mevalonate:NADP+ oxidoreductase (EC 1.1.1.2), encoded by NZ_GG662007_1_281 or NZ_GG662013_1_160 or NZ_GG662014_1_341 or NZ_GG662014_1_348 or NZ_GG662014_1_427 or NZ_GG662014_1_533.
- NADP + Tryptophol ⇌ H+ + NADPH + Indoleacetaldehyde in the cytosol. indole-3-ethanol:NADP+ oxidoreductase (EC 1.1.1.2), encoded by NZ_GG662007_1_281 or NZ_GG662013_1_160 or NZ_GG662014_1_341 or NZ_GG662014_1_348 or NZ_GG662014_1_427 or NZ_GG662014_1_533.
- NADP + 6-Hydroxyhexanoate ⇌ H+ + NADPH + 6-Oxohexanoate in the cytosol. 6-Hydroxyhexanoate:NADP+ oxidoreductase (EC 1.1.1.2), encoded by NZ_GG662007_1_281 or NZ_GG662013_1_160 or NZ_GG662014_1_341 or NZ_GG662014_1_348 or NZ_GG662014_1_427 or NZ_GG662014_1_533.